Chloroalkane and chloroalkene degradation in an organism or community that the file does not name
Subsystem of S67_minglc_871_04-11-2021 (andreas-wagner-uzh/community-assembly-2022), a genome-scale metabolic model of an organism or community that the file does not name. It holds 3 reactions.
The model file names no subsystems; reactions are grouped by the subsystem or pathway that their identifiers have in BiGG, VMH, KEGG or MetaCyc, so a group may be only a fragment of its pathway.

reaction | equation | compartment | EC | gene rule | PMID
rxn04782 | 3-Oxopropanoate → CO2 + Acetaldehyde | cytosol | - | - | -
rxn03744 | NADH + O2 + H+ + Ethylene → H2O + NAD + Ethylene oxide | cytosol | - | - | -
rxn03653 | NAD + CoA + Ethylene oxide → NADH + Acetyl-CoA + H+ | cytosol | - | - | -